Transport, extracellular in an organism or community that the file does not name
Subsystem of NL_bin_2_pep (JianfengLiu1/Biohydrogen_GEMs_iMeta), a genome-scale metabolic model of an organism or community that the file does not name. It holds 18 reactions and 8 genes.
The model file names no subsystems; reactions are grouped by the subsystem or pathway that their identifiers have in BiGG, VMH, KEGG or MetaCyc, so a group may be only a fragment of its pathway.

- Acetaldehyde [extracellular space] <=> Acetaldehyde [cytosol]. Acetaldehyde reversible transport, spontaneous (no gene).
- Benzoate [extracellular space] <=> Benzoate [cytosol]. Benzoate transport (diffusion), spontaneous (no gene).
- CO2 [extracellular space] <=> CO2 [cytosol]. CO2 transporter via diffusion, spontaneous (no gene).
- Deoxyadenosine [extracellular space] + H+ [extracellular space] => Deoxyadenosine [cytosol] + H+ [cytosol]. Deoxyadenosine transport in via proton symport, encoded by NL_bin_2_GM000665.
- Deoxycytidine [extracellular space] + H+ [extracellular space] => Deoxycytidine [cytosol] + H+ [cytosol]. Deoxycytidine transport in via proton symport, encoded by NL_bin_2_GM000665.
- ATP [cytosol] + Deoxyribose [extracellular space] + H2O [cytosol] => ADP [cytosol] + Deoxyribose [cytosol] + H+ [cytosol] + Phosphate [cytosol]. Deoxyribose transport via ABC system, encoded by NL_bin_2_GM002057.
- Deoxyuridine [extracellular space] + H+ [extracellular space] => Deoxyuridine [cytosol] + H+ [cytosol]. Deoxyuridine transport in via proton symport, encoded by NL_bin_2_GM000665.
- H2O [extracellular space] <=> H2O [cytosol]. H2O transport via diffusion, spontaneous (no gene).
- H+ [extracellular space] + Potassium [extracellular space] => H+ [cytosol] + Potassium [cytosol]. Potassium reversible transport  via proton symport, encoded by NL_bin_2_GM000504 or NL_bin_2_GM001628 or (NL_bin_2_GM001627 and NL_bin_2_GM001628).
- Ammonium [extracellular space] <=> Ammonium [cytosol]. Ammonia reversible transport, encoded by NL_bin_2_GM000263 or NL_bin_2_GM001243.
- H+ [extracellular space] + Spermidine [cytosol] => H+ [cytosol] + Spermidine [extracellular space]. Spermidine transport in via proton antiport, encoded by NL_bin_2_GM002272.
- H+ [extracellular space] + Uridine [extracellular space] => H+ [cytosol] + Uridine [cytosol]. Uridine transport in via proton symport, encoded by NL_bin_2_GM000665.
Boundary reactions, extracellular space, both ways: Ethanolamine; Hypoxanthine; Octadecenoate (n-C18:1); Urea.
Boundary reactions, cytosol, both ways: Glycerol.
Boundary reactions, extracellular space, leaves the system: NMN.